One subsystem of Mus musculus (alejandrocs98/masters-thesis), a genome-scale metabolic model of Mus musculus: 2 reactions.

1. PROTEIN BS
   0.6 L-Alanine + 0.377 L-Arginine + 0.2881 L-Asparagine + 0.359 L-Aspartate + 0.145 L-Cysteine + 0.322 L-Glutamine + 0.386 L-Glutamate + 0.538 Glycine + 0.143 L-Histidine + 0.324 L-Isoleucine + 0.564 L-Leucine + 0.57 L-Lysine + 0.138 L-Methionine + 0.219 L-Phenylalanine + 0.313 L-Proline + 0.43 L-Serine + 0.386 L-Threonine + 0.044 L-Tryptophan + 0.182 L-Tyrosine + 0.416 L-Valine -> protein  (cytoplasm)

Boundary reactions, cytoplasm, leaves the system: protein.

Subsystem: Protein formation